One subsystem of Pelagibacter_ubique_HTCC1062_SEED_model (yw595/SEED), a genome-scale metabolic model of Candidatus Pelagibacter ubique HTCC1062: 6 reactions and 4 genes.

- Ornithine + H+ → CO2 + Putrescine in the cytosol. L-Ornithine carboxy-lyase (EC 4.1.1.17), encoded by peg.1105.
- Putrescine + S-Adenosylmethioninamine ⇌ H+ + 5-Methylthioadenosine + Spermidine in the cytosol. S-Adenosylmethioninamine:putrescine 3-aminopropyltransferase (EC 2.5.1.16), encoded by peg.230.
- H2O + 5-Methylthioadenosine ⇌ Adenine + 5-Methylthio-D-ribose in the cytosol. Methylthioadenosine methylthioribohydrolase (EC 3.2.2.9), encoded by peg.231.
- H2O + Agmatine ⇌ Urea + Putrescine in the cytosol. Agmatine amidinohydrolase (EC 3.5.3.11), encoded by peg.1107.
- L-Arginine + H+ → CO2 + Agmatine in the cytosol. L-Arginine carboxy-lyase (EC 4.1.1.19), encoded by peg.1105.
- S-Adenosyl-L-methionine + H+ → CO2 + S-Adenosylmethioninamine in the cytosol. S-Adenosyl-L-methionine carboxy-lyase (EC 4.1.1.50), encoded by peg.230.

Genes: peg.1105, peg.230, peg.231, peg.1107

Subsystem: Polyamine Metabolism